ubiquinol-10 biosynthesis (prokaryotic) in an organism or community that the file does not name
Subsystem of ecoli_k12_genome (kshitijtandon/fisabio-gapseq-workshop), a genome-scale metabolic model of an organism or community that the file does not name. It holds 12 reactions and 3 genes.

1. rxn03391 (rxn03391_c0), EC 2.1.1.201
   S-Adenosyl-L-methionine + 2-Hexaprenyl-6-methoxy-1,4-benzoquinone → H+ + S-Adenosyl-homocysteine + 2-Hexaprenyl-3-methyl-6-methoxy-1,4-benzoquinone  (cytosol)
   Genes: YP_026269.1
   KEGG R04983; MetaNetX MNXR109269

2. S-adenosyl-L-methionine:3-(all-trans-octaprenyl)benzene-1,2-diol 2-O-methyltransferase (rxn03395_c0), EC 2.1.1.222
   S-Adenosyl-L-methionine + 2-Octaprenyl-6-hydroxyphenol ⇌ H+ + S-Adenosyl-homocysteine + 2-Octaprenyl-6-methoxyphenol  (cytosol)
   Genes: NP_416735.1
   KEGG R04988; MetaNetX MNXR102170

3. S-adenosyl-L-methionine:2-nonaprenyl-3-methyl-5-hydroxy-6-methoxy-1,4-benzoquinone 3-O-methyltransferase (rxn05003_c0), EC 2.1.1.64
   S-Adenosyl-L-methionine + 3-Demethylubiquinone-9 ⇌ S-Adenosyl-homocysteine + Ubiquinone-9  (cytosol)
   Genes: NP_416735.1
   KEGG R07235; MetaNetX MNXR110921

4. 5-demethylubiquinone-8 methyltransferase (rxn08353_c0), EC 2.1.1.64
   S-Adenosyl-L-methionine + 2-Octaprenyl-3-methyl-5-hydroxy-6-methoxy-1,4-benzoquinol ⇌ H+ + S-Adenosyl-homocysteine + Ubiquinol-8  (cytosol)
   Genes: NP_416735.1
   MetaNetX MNXR97527

5. 3-demethylubiquinone-9 3-o-methyltransferase (rxn11946_c0), EC 2.1.1.64
   S-Adenosyl-L-methionine + 2-Octaprenyl-3-methyl-5-hydroxy-6-methoxy-1,4-benzoquinone ⇌ H+ + S-Adenosyl-homocysteine + Ubiquinone-8  (cytosol)
   Genes: NP_416735.1
   KEGG R05614; MetaNetX MNXR109714

6. S-adenosyl-L-methionine:3-polyprenylcatechol 1-O-methyltransferase (rxn14029_c0), EC 2.1.1.222
   S-Adenosyl-L-methionine + 3-Polyprenylcatechol ⇌ H+ + S-Adenosyl-homocysteine + 2-Polyprenyl-6-methoxyphenol  (cytosol)
   Genes: NP_416735.1

7. R08781 (rxn15785_c0), EC 2.1.1.64
   S-Adenosyl-L-methionine + 2-Polyprenyl-3-methyl-5-hydroxy-6-methoxy-1,4-benzoquinone ⇌ H+ + S-Adenosyl-homocysteine + Q  (cytosol)
   Genes: NP_416735.1

8. rxn03397_c0, EC 2.1.1.201
   S-Adenosyl-L-methionine + 2-Octaprenyl-6-methoxy-1,4-benzoquinone → H+ + S-Adenosyl-homocysteine + 2-Octaprenyl-3-methyl-6-methoxy-1,4-benzoquinone  (cytosol)
   Genes: YP_026269.1
   KEGG R04990; MetaNetX MNXR105158

9. rxn03894 (rxn03894_c0), EC 2.5.1.39
   4-Hydroxybenzoate + all-trans-Hexaprenyl diphosphate → PPi + H+ + 3-Hexaprenyl-4-hydroxybenzoate  (cytosol)
   Genes: NP_418464.1
   KEGG R05616; MetaNetX MNXR100569

10. solanesyl-diphosphate:4-hydroxybenzoate nonaprenyltransferase (rxn05034_c0), EC 2.5.1.39
   4-Hydroxybenzoate + Solanesyl diphosphate → PPi + H+ + Nonaprenyl-4-hydroxybenzoate  (cytosol)
   Genes: NP_418464.1
   KEGG R07273; MetaNetX MNXR110956

11. 2-Octaprenyl-6-methoxy-benzoquinol methylase (rxn09039_c0), EC 2.1.1.201
   S-Adenosyl-L-methionine + 2-Octaprenyl-6-methoxy-1,4-benzoquinol → H+ + S-Adenosyl-homocysteine + 2-Octaprenyl3-methyl-6-methoxy- 1,4-benzoquinol  (cytosol)
   Genes: YP_026269.1

12. R08774 (rxn15783_c0), EC 2.1.1.201
   S-Adenosyl-L-methionine + 2-Polyprenyl-6-methoxy-1,4-benzoquinone → H+ + S-Adenosyl-homocysteine + 2-Polyprenyl-3-methyl-6-methoxy-1,4-benzoquinone  (cytosol)
   Genes: YP_026269.1